One subsystem of modelKMX_hLF (edkerk/pcSecYeastSpecies), a genome-scale metabolic model of an organism or community that the file does not name: 21476 reactions and 269 genes (part 55 of 103).
The model file names no subsystems; reactions are grouped by the subsystem or pathway that their identifiers have in BiGG, VMH, KEGG or MetaCyc, so a group may be only a fragment of its pathway.

reaction | equation | compartment | EC | gene rule | PMID
KLMA 30497 mature LDSV Arf1p Sec3p Sec5p Sec6p Sec8p Sec10p Sec15p Exo70p Exo84p Sec4p Chc1p Clc1p | H2O [cytoplasm] + GTP [cytoplasm] + KLMA 30497 mature[Golgi] [Golgi] => H+ [cytoplasm] + phosphate [cytoplasm] + GDP [cytoplasm] + KLMA_30497_folding [cell envelope] | several | - | - | -
r_0112_2_fwd_complex_formation | KLMA_30497_folding [cell envelope] => r 0112 2 fwd complex [cytoplasm] | several | - | - | -
r_0112_2_rvs_complex_formation | KLMA_30497_folding [cell envelope] => r 0112 2 rvs complex [cytoplasm] | several | - | - | -
KLMA_30505 Signal peptidase | H2O [cytoplasm] + KLMA 30505 translocate 3 [cytoplasm] => KLMA_30505 [endoplasmic reticulum] + KLMA_30505_sp [endoplasmic reticulum] | several | - | - | -
KLMA_30505_ERNG_NG_OSTC_complex ER N-glycosylation | 5 Glucose(3)Mannose(9)GlucoseNAc(2)-PP-dolichol [endoplasmic reticulum] + KLMA_30505 [endoplasmic reticulum] => 5 dolichyl phosphate[endoplasmic reticulum] + KLMA_30505_G3M9 [endoplasmic reticulum] | several | - | - | -
KLMA_30505_export sp to cytosol | KLMA_30505_sp [endoplasmic reticulum] => KLMA 30505 sp [cytoplasm] | several | - | - | -
KLMA 30505 M9 ERADM sec Sbh1p Sss1p Ssh1p Cdc48p Ubx2p Ufd1p Npl4p complex | 8 Ubiquitin for Transfer [cytoplasm] + KLMA_30505_M9_misf_G5 [endoplasmic reticulum] => 8 Ubiquitin [cytoplasm] + KLMA 30505 M9 misf G6 [cytoplasm] | several | - | - | -
KLMA 30505 M9 ERAD sec Dsk2p Rad23p Png1p Uba1p complex | KLMA 30505 M9 misf G6 [cytoplasm] => 10 N-acetyl-alpha-D-glucosamine 1-phosphate [cytoplasm] + 35 D-mannose [endoplasmic reticulum] + KLMA 30505 misfolding [cytoplasm] | several | - | - | -
KLMA 30505 M8 GNG G4 mature GLER COPI formation Arf1p Gea1p Gea2p Rer1p Erd2p Cop1p Sec26p Sec27p Sec21p Ret2p Sec28p Ret3p | 2 H2O [cytoplasm] + 2 GTP [cytoplasm] + KLMA 30505 M8 GNG G4 mature[Golgi] [Golgi] => 2 H+ [cytoplasm] + 2 phosphate [cytoplasm] + 2 GDP [cytoplasm] + KLMA 30505 M8 GNG G4 mature COPI G1 [cytoplasm] | several | - | - | -
KLMA 30505 M8 GNG G4 mature GLER COPI uncoating and fission Rer1p Ret2p Cop1p Sec27p Sec21p Bet1p | KLMA 30505 M8 GNG G4 mature COPI G1 [cytoplasm] => KLMA_30505_mature [endoplasmic reticulum] | several | - | - | -
KLMA_30509_Post_translation_PSTA_sec_BIP_NEFS_complex | 14 ATP [cytoplasm] + 14 H2O [cytoplasm] + KLMA 30509 translocate 3 [cytoplasm] => 14 H+ [cytoplasm] + 14 ADP [cytoplasm] + 14 phosphate [cytoplasm] + KLMA_30509 [endoplasmic reticulum] | several | - | - | -
KLMA_30509_Survaliancecplx formation of misfoled protein_Yos9p_Hrd1p_Hrd3p | 8 Ubiquitin for Transfer [cytoplasm] + KLMA_30509_misf_G5 [endoplasmic reticulum] => 8 Ubiquitin [cytoplasm] + KLMA 30509 misf G6 [cytoplasm] | several | - | - | -
KLMA 30509 mature LDSV Arf1p Sec3p Sec5p Sec6p Sec8p Sec10p Sec15p Exo70p Exo84p Sec4p Chc1p Clc1p | H2O [cytoplasm] + GTP [cytoplasm] + KLMA 30509 mature[Golgi] [Golgi] => H+ [cytoplasm] + phosphate [cytoplasm] + GDP [cytoplasm] + KLMA_30509_folding [cell envelope] | several | - | - | -
r_1318_17_complex_formation | KLMA_30509_folding [cell envelope] => r 1318 17 complex [cytoplasm] | several | - | - | -
r_1319_17_fwd_complex_formation | KLMA_30509_folding [cell envelope] => r 1319 17 fwd complex [cytoplasm] | several | - | - | -
r_1319_17_rvs_complex_formation | KLMA_30509_folding [cell envelope] => r 1319 17 rvs complex [cytoplasm] | several | - | - | -
r_1327_17_complex_formation | KLMA_30509_folding [cell envelope] => r 1327 17 complex [cytoplasm] | several | - | - | -
r_1330_17_complex_formation | KLMA_30509_folding [cell envelope] => r 1330 17 complex [cytoplasm] | several | - | - | -
r_1332_12_complex_formation | KLMA_30509_folding [cell envelope] => r 1332 12 complex [cytoplasm] | several | - | - | -
r_1342_17_complex_formation | KLMA_30509_folding [cell envelope] => r 1342 17 complex [cytoplasm] | several | - | - | -
r_1345_12_complex_formation | KLMA_30509_folding [cell envelope] => r 1345 12 complex [cytoplasm] | several | - | - | -
r_1354_17_complex_formation | KLMA_30509_folding [cell envelope] => r 1354 17 complex [cytoplasm] | several | - | - | -
r_1356_15_complex_formation | KLMA_30509_folding [cell envelope] => r 1356 15 complex [cytoplasm] | several | - | - | -
r_1357_18_complex_formation | KLMA_30509_folding [cell envelope] => r 1357 18 complex [cytoplasm] | several | - | - | -
r_1361_17_complex_formation | KLMA_30509_folding [cell envelope] => r 1361 17 complex [cytoplasm] | several | - | - | -
r_1363_18_complex_formation | KLMA_30509_folding [cell envelope] => r 1363 18 complex [cytoplasm] | several | - | - | -
r_1364_17_complex_formation | KLMA_30509_folding [cell envelope] => r 1364 17 complex [cytoplasm] | several | - | - | -
r_1365_17_complex_formation | KLMA_30509_folding [cell envelope] => r 1365 17 complex [cytoplasm] | several | - | - | -
r_1367_18_complex_formation | KLMA_30509_folding [cell envelope] => r 1367 18 complex [cytoplasm] | several | - | - | -
r_1368_15_complex_formation | KLMA_30509_folding [cell envelope] => r 1368 15 complex [cytoplasm] | several | - | - | -
r_1369_17_complex_formation | KLMA_30509_folding [cell envelope] => r 1369 17 complex [cytoplasm] | several | - | - | -
r_1371_17_complex_formation | KLMA_30509_folding [cell envelope] => r 1371 17 complex [cytoplasm] | several | - | - | -
r_1373_17_complex_formation | KLMA_30509_folding [cell envelope] => r 1373 17 complex [cytoplasm] | several | - | - | -
r_1374_17_complex_formation | KLMA_30509_folding [cell envelope] => r 1374 17 complex [cytoplasm] | several | - | - | -
r_1375_17_complex_formation | KLMA_30509_folding [cell envelope] => r 1375 17 complex [cytoplasm] | several | - | - | -
r_1376_17_complex_formation | KLMA_30509_folding [cell envelope] => r 1376 17 complex [cytoplasm] | several | - | - | -
r_1377_18_complex_formation | KLMA_30509_folding [cell envelope] => r 1377 18 complex [cytoplasm] | several | - | - | -
r_1378_18_complex_formation | KLMA_30509_folding [cell envelope] => r 1378 18 complex [cytoplasm] | several | - | - | -
r_1379_17_complex_formation | KLMA_30509_folding [cell envelope] => r 1379 17 complex [cytoplasm] | several | - | - | -
r_1394_6_fwd_complex_formation | KLMA_30509_folding [cell envelope] => r 1394 6 fwd complex [cytoplasm] | several | - | - | -
r_1394_6_rvs_complex_formation | KLMA_30509_folding [cell envelope] => r 1394 6 rvs complex [cytoplasm] | several | - | - | -
r_1401_17_complex_formation | KLMA_30509_folding [cell envelope] => r 1401 17 complex [cytoplasm] | several | - | - | -
r_1402_17_complex_formation | KLMA_30509_folding [cell envelope] => r 1402 17 complex [cytoplasm] | several | - | - | -
r_1403_17_complex_formation | KLMA_30509_folding [cell envelope] => r 1403 17 complex [cytoplasm] | several | - | - | -
r_1559_17_complex_formation | KLMA_30509_folding [cell envelope] => r 1559 17 complex [cytoplasm] | several | - | - | -
r_1560_17_complex_formation | KLMA_30509_folding [cell envelope] => r 1560 17 complex [cytoplasm] | several | - | - | -
Importing KLMA_30527 into m | KLMA 30527 peptide [cytoplasm] => KLMA 30527 peptide [mitochondrion] | several | - | - | -
export KLMA_30527 subunit from m | KLMA 30527 subunit [mitochondrion] => KLMA 30527 subunit [cytoplasm] | several | - | - | -
Importing KLMA_30530 into m | KLMA 30530 peptide [cytoplasm] => KLMA 30530 peptide [mitochondrion] | several | - | - | -
export KLMA_30530 subunit from m | KLMA 30530 subunit [mitochondrion] => KLMA 30530 subunit [cytoplasm] | several | - | - | -
KLMA_30539 Signal peptidase | H2O [cytoplasm] + KLMA 30539 translocate 3 [cytoplasm] => KLMA_30539 [endoplasmic reticulum] + KLMA_30539_sp [endoplasmic reticulum] | several | - | - | -
KLMA_30539_ERNG_NG_OSTC_complex ER N-glycosylation | 6 Glucose(3)Mannose(9)GlucoseNAc(2)-PP-dolichol [endoplasmic reticulum] + KLMA_30539 [endoplasmic reticulum] => 6 dolichyl phosphate[endoplasmic reticulum] + KLMA_30539_G3M9 [endoplasmic reticulum] | several | - | - | -
KLMA_30539_export sp to cytosol | KLMA_30539_sp [endoplasmic reticulum] => KLMA 30539 sp [cytoplasm] | several | - | - | -
KLMA 30539 M9 ERADM sec Sbh1p Sss1p Ssh1p Cdc48p Ubx2p Ufd1p Npl4p complex | 8 Ubiquitin for Transfer [cytoplasm] + KLMA_30539_M9_misf_G5 [endoplasmic reticulum] => 8 Ubiquitin [cytoplasm] + KLMA 30539 M9 misf G6 [cytoplasm] | several | - | - | -
KLMA 30539 M9 ERAD sec Dsk2p Rad23p Png1p Uba1p complex | KLMA 30539 M9 misf G6 [cytoplasm] => 12 N-acetyl-alpha-D-glucosamine 1-phosphate [cytoplasm] + 42 D-mannose [endoplasmic reticulum] + KLMA 30539 misfolding [cytoplasm] | several | - | - | -
KLMA 30539 M8 GNG G4 mature GLER COPI formation Arf1p Gea1p Gea2p Rer1p Erd2p Cop1p Sec26p Sec27p Sec21p Ret2p Sec28p Ret3p | 2 H2O [cytoplasm] + 2 GTP [cytoplasm] + KLMA 30539 M8 GNG G4 mature[Golgi] [Golgi] => 2 H+ [cytoplasm] + 2 phosphate [cytoplasm] + 2 GDP [cytoplasm] + KLMA 30539 M8 GNG G4 mature COPI G1 [cytoplasm] | several | - | - | -
KLMA 30539 M8 GNG G4 mature GLER COPI uncoating and fission Rer1p Ret2p Cop1p Sec27p Sec21p Bet1p | KLMA 30539 M8 GNG G4 mature COPI G1 [cytoplasm] => KLMA_30539_mature [endoplasmic reticulum] | several | - | - | -
KLMA_30545 Signal peptidase | H2O [cytoplasm] + KLMA 30545 translocate 3 [cytoplasm] => KLMA_30545 [endoplasmic reticulum] + KLMA_30545_sp [endoplasmic reticulum] | several | - | - | -
KLMA_30545_ERNG_NG_OSTC_complex ER N-glycosylation | 5 Glucose(3)Mannose(9)GlucoseNAc(2)-PP-dolichol [endoplasmic reticulum] + KLMA_30545 [endoplasmic reticulum] => 5 dolichyl phosphate[endoplasmic reticulum] + KLMA_30545_G3M9 [endoplasmic reticulum] | several | - | - | -
KLMA_30545_export sp to cytosol | KLMA_30545_sp [endoplasmic reticulum] => KLMA 30545 sp [cytoplasm] | several | - | - | -
KLMA_30545_M9_Survaliancecplx formation of misfoled protein_Yos9p_Hrd1p_Hrd3p | 8 Ubiquitin for Transfer [cytoplasm] + KLMA_30545_M9_misf_G5 [endoplasmic reticulum] => 8 Ubiquitin [cytoplasm] + KLMA 30545 M9 misf G6 [cytoplasm] | several | - | - | -
KLMA 30545 M9 ERAD sec Dsk2p Rad23p Png1p Uba1p complex | KLMA 30545 M9 misf G6 [cytoplasm] => 10 N-acetyl-alpha-D-glucosamine 1-phosphate [cytoplasm] + 35 D-mannose [endoplasmic reticulum] + KLMA 30545 misfolding [cytoplasm] | several | - | - | -
KLMA 30545 M8 GNG G4 mature transportFromGolgiToOthercompartment | KLMA 30545 M8 GNG G4 mature[Golgi] [Golgi] => KLMA 30545 folding [cytoplasm] | several | - | - | -
KLMA_30583_Post_translation_PSTA_sec_BIP_NEFS_complex | 15 ATP [cytoplasm] + 15 H2O [cytoplasm] + KLMA 30583 translocate 3 [cytoplasm] => 15 H+ [cytoplasm] + 15 ADP [cytoplasm] + 15 phosphate [cytoplasm] + KLMA_30583 [endoplasmic reticulum] | several | - | - | -
KLMA_30583_Survaliancecplx formation of misfoled protein_Yos9p_Hrd1p_Hrd3p | 8 Ubiquitin for Transfer [cytoplasm] + KLMA_30583_misf_G5 [endoplasmic reticulum] => 8 Ubiquitin [cytoplasm] + KLMA 30583 misf G6 [cytoplasm] | several | - | - | -
KLMA 30583 mature LDSV Arf1p Sec3p Sec5p Sec6p Sec8p Sec10p Sec15p Exo70p Exo84p Sec4p Chc1p Clc1p | H2O [cytoplasm] + GTP [cytoplasm] + KLMA 30583 mature[Golgi] [Golgi] => H+ [cytoplasm] + phosphate [cytoplasm] + GDP [cytoplasm] + KLMA_30583_folding [cell envelope] | several | - | - | -
r_1353_2_complex_formation | KLMA_30583_folding [cell envelope] => r 1353 2 complex [cytoplasm] | several | - | - | -
KLMA_30595_Post_translation_PSTA_sec_BIP_NEFS_complex | 17 ATP [cytoplasm] + 17 H2O [cytoplasm] + KLMA 30595 translocate 3 [cytoplasm] => 17 H+ [cytoplasm] + 17 ADP [cytoplasm] + 17 phosphate [cytoplasm] + KLMA_30595 [endoplasmic reticulum] | several | - | - | -
KLMA_30595_Survaliancecplx formation of misfoled protein_Yos9p_Hrd1p_Hrd3p | 8 Ubiquitin for Transfer [cytoplasm] + KLMA_30595_misf_G5 [endoplasmic reticulum] => 8 Ubiquitin [cytoplasm] + KLMA 30595 misf G6 [cytoplasm] | several | - | - | -
KLMA 30595 mature LDSV Arf1p Sec3p Sec5p Sec6p Sec8p Sec10p Sec15p Exo70p Exo84p Sec4p Chc1p Clc1p | H2O [cytoplasm] + GTP [cytoplasm] + KLMA 30595 mature[Golgi] [Golgi] => H+ [cytoplasm] + phosphate [cytoplasm] + GDP [cytoplasm] + KLMA_30595_folding [cell envelope] | several | - | - | -
r_0455_3_complex_formation | KLMA_30595_folding [cell envelope] => r 0455 3 complex [cytoplasm] | several | - | - | -
KLMA_30601_Post_translation_PSTA_sec_BIP_NEFS_complex | 14 ATP [cytoplasm] + 14 H2O [cytoplasm] + KLMA 30601 translocate 3 [cytoplasm] => 14 H+ [cytoplasm] + 14 ADP [cytoplasm] + 14 phosphate [cytoplasm] + KLMA_30601 [endoplasmic reticulum] | several | - | - | -
KLMA_30601_Survaliancecplx formation of misfoled protein_Yos9p_Hrd1p_Hrd3p | 8 Ubiquitin for Transfer [cytoplasm] + KLMA_30601_misf_G5 [endoplasmic reticulum] => 8 Ubiquitin [cytoplasm] + KLMA 30601 misf G6 [cytoplasm] | several | - | - | -
KLMA 30601 mature LDSV Arf1p Sec3p Sec5p Sec6p Sec8p Sec10p Sec15p Exo70p Exo84p Sec4p Chc1p Clc1p | H2O [cytoplasm] + GTP [cytoplasm] + KLMA 30601 mature[Golgi] [Golgi] => H+ [cytoplasm] + phosphate [cytoplasm] + GDP [cytoplasm] + KLMA_30601_folding [cell envelope] | several | - | - | -
r_1383_6_fwd_complex_formation | KLMA_30601_folding [cell envelope] => r 1383 6 fwd complex [cytoplasm] | several | - | - | -
r_1383_6_rvs_complex_formation | KLMA_30601_folding [cell envelope] => r 1383 6 rvs complex [cytoplasm] | several | - | - | -
r_1478_12_fwd_complex_formation | KLMA_30601_folding [cell envelope] => r 1478 12 fwd complex [cytoplasm] | several | - | - | -
r_1478_12_rvs_complex_formation | KLMA_30601_folding [cell envelope] => r 1478 12 rvs complex [cytoplasm] | several | - | - | -
r_1705_1_fwd_complex_formation | KLMA_30601_folding [cell envelope] => r 1705 1 fwd complex [cytoplasm] | several | - | - | -
r_1705_1_rvs_complex_formation | KLMA_30601_folding [cell envelope] => r 1705 1 rvs complex [cytoplasm] | several | - | - | -
KLMA_30607_Post_translation_PSTA_sec_BIP_NEFS_complex | 17 ATP [cytoplasm] + 17 H2O [cytoplasm] + KLMA 30607 translocate 3 [cytoplasm] => 17 H+ [cytoplasm] + 17 ADP [cytoplasm] + 17 phosphate [cytoplasm] + KLMA_30607 [endoplasmic reticulum] | several | - | - | -
KLMA_30607_Survaliancecplx formation of misfoled protein_Yos9p_Hrd1p_Hrd3p | 8 Ubiquitin for Transfer [cytoplasm] + KLMA_30607_misf_G5 [endoplasmic reticulum] => 8 Ubiquitin [cytoplasm] + KLMA 30607 misf G6 [cytoplasm] | several | - | - | -
KLMA 30607 mature LDSV Arf1p Sec3p Sec5p Sec6p Sec8p Sec10p Sec15p Exo70p Exo84p Sec4p Chc1p Clc1p | H2O [cytoplasm] + GTP [cytoplasm] + KLMA 30607 mature[Golgi] [Golgi] => H+ [cytoplasm] + phosphate [cytoplasm] + GDP [cytoplasm] + KLMA_30607_folding [cell envelope] | several | - | - | -
r_1321_22_fwd_complex_formation | KLMA_30607_folding [cell envelope] => r 1321 22 fwd complex [cytoplasm] | several | - | - | -
r_1321_22_rvs_complex_formation | KLMA_30607_folding [cell envelope] => r 1321 22 rvs complex [cytoplasm] | several | - | - | -
r_1323_22_fwd_complex_formation | KLMA_30607_folding [cell envelope] => r 1323 22 fwd complex [cytoplasm] | several | - | - | -
r_1323_22_rvs_complex_formation | KLMA_30607_folding [cell envelope] => r 1323 22 rvs complex [cytoplasm] | several | - | - | -
r_1324_22_fwd_complex_formation | KLMA_30607_folding [cell envelope] => r 1324 22 fwd complex [cytoplasm] | several | - | - | -
r_1324_22_rvs_complex_formation | KLMA_30607_folding [cell envelope] => r 1324 22 rvs complex [cytoplasm] | several | - | - | -
r_1331_22_fwd_complex_formation | KLMA_30607_folding [cell envelope] => r 1331 22 fwd complex [cytoplasm] | several | - | - | -
r_1331_22_rvs_complex_formation | KLMA_30607_folding [cell envelope] => r 1331 22 rvs complex [cytoplasm] | several | - | - | -
r_1334_22_fwd_complex_formation | KLMA_30607_folding [cell envelope] => r 1334 22 fwd complex [cytoplasm] | several | - | - | -
r_1334_22_rvs_complex_formation | KLMA_30607_folding [cell envelope] => r 1334 22 rvs complex [cytoplasm] | several | - | - | -
r_1335_22_fwd_complex_formation | KLMA_30607_folding [cell envelope] => r 1335 22 fwd complex [cytoplasm] | several | - | - | -
r_1335_22_rvs_complex_formation | KLMA_30607_folding [cell envelope] => r 1335 22 rvs complex [cytoplasm] | several | - | - | -
r_1336_22_fwd_complex_formation | KLMA_30607_folding [cell envelope] => r 1336 22 fwd complex [cytoplasm] | several | - | - | -
r_1336_22_rvs_complex_formation | KLMA_30607_folding [cell envelope] => r 1336 22 rvs complex [cytoplasm] | several | - | - | -
r_1337_22_fwd_complex_formation | KLMA_30607_folding [cell envelope] => r 1337 22 fwd complex [cytoplasm] | several | - | - | -
r_1337_22_rvs_complex_formation | KLMA_30607_folding [cell envelope] => r 1337 22 rvs complex [cytoplasm] | several | - | - | -
r_1338_22_fwd_complex_formation | KLMA_30607_folding [cell envelope] => r 1338 22 fwd complex [cytoplasm] | several | - | - | -
r_1338_22_rvs_complex_formation | KLMA_30607_folding [cell envelope] => r 1338 22 rvs complex [cytoplasm] | several | - | - | -
r_1339_22_fwd_complex_formation | KLMA_30607_folding [cell envelope] => r 1339 22 fwd complex [cytoplasm] | several | - | - | -
r_1339_22_rvs_complex_formation | KLMA_30607_folding [cell envelope] => r 1339 22 rvs complex [cytoplasm] | several | - | - | -
r_1343_22_fwd_complex_formation | KLMA_30607_folding [cell envelope] => r 1343 22 fwd complex [cytoplasm] | several | - | - | -
r_1343_22_rvs_complex_formation | KLMA_30607_folding [cell envelope] => r 1343 22 rvs complex [cytoplasm] | several | - | - | -
r_1344_22_fwd_complex_formation | KLMA_30607_folding [cell envelope] => r 1344 22 fwd complex [cytoplasm] | several | - | - | -
r_1344_22_rvs_complex_formation | KLMA_30607_folding [cell envelope] => r 1344 22 rvs complex [cytoplasm] | several | - | - | -
r_1350_22_fwd_complex_formation | KLMA_30607_folding [cell envelope] => r 1350 22 fwd complex [cytoplasm] | several | - | - | -
r_1350_22_rvs_complex_formation | KLMA_30607_folding [cell envelope] => r 1350 22 rvs complex [cytoplasm] | several | - | - | -
r_1355_22_fwd_complex_formation | KLMA_30607_folding [cell envelope] => r 1355 22 fwd complex [cytoplasm] | several | - | - | -
r_1355_22_rvs_complex_formation | KLMA_30607_folding [cell envelope] => r 1355 22 rvs complex [cytoplasm] | several | - | - | -
r_1380_20_fwd_complex_formation | KLMA_30607_folding [cell envelope] => r 1380 20 fwd complex [cytoplasm] | several | - | - | -
r_1380_20_rvs_complex_formation | KLMA_30607_folding [cell envelope] => r 1380 20 rvs complex [cytoplasm] | several | - | - | -
r_1381_20_fwd_complex_formation | KLMA_30607_folding [cell envelope] => r 1381 20 fwd complex [cytoplasm] | several | - | - | -
r_1381_20_rvs_complex_formation | KLMA_30607_folding [cell envelope] => r 1381 20 rvs complex [cytoplasm] | several | - | - | -
r_1382_23_fwd_complex_formation | KLMA_30607_folding [cell envelope] => r 1382 23 fwd complex [cytoplasm] | several | - | - | -
r_1382_23_rvs_complex_formation | KLMA_30607_folding [cell envelope] => r 1382 23 rvs complex [cytoplasm] | several | - | - | -
r_1390_22_fwd_complex_formation | KLMA_30607_folding [cell envelope] => r 1390 22 fwd complex [cytoplasm] | several | - | - | -
r_1390_22_rvs_complex_formation | KLMA_30607_folding [cell envelope] => r 1390 22 rvs complex [cytoplasm] | several | - | - | -
r_1398_22_fwd_complex_formation | KLMA_30607_folding [cell envelope] => r 1398 22 fwd complex [cytoplasm] | several | - | - | -
r_1398_22_rvs_complex_formation | KLMA_30607_folding [cell envelope] => r 1398 22 rvs complex [cytoplasm] | several | - | - | -
r_1426_14_fwd_complex_formation | KLMA_30607_folding [cell envelope] => r 1426 14 fwd complex [cytoplasm] | several | - | - | -
r_1426_14_rvs_complex_formation | KLMA_30607_folding [cell envelope] => r 1426 14 rvs complex [cytoplasm] | several | - | - | -
r_1434_14_fwd_complex_formation | KLMA_30607_folding [cell envelope] => r 1434 14 fwd complex [cytoplasm] | several | - | - | -
r_1434_14_rvs_complex_formation | KLMA_30607_folding [cell envelope] => r 1434 14 rvs complex [cytoplasm] | several | - | - | -
r_1562_22_fwd_complex_formation | KLMA_30607_folding [cell envelope] => r 1562 22 fwd complex [cytoplasm] | several | - | - | -
r_1562_22_rvs_complex_formation | KLMA_30607_folding [cell envelope] => r 1562 22 rvs complex [cytoplasm] | several | - | - | -
r_1568_22_fwd_complex_formation | KLMA_30607_folding [cell envelope] => r 1568 22 fwd complex [cytoplasm] | several | - | - | -
r_1568_22_rvs_complex_formation | KLMA_30607_folding [cell envelope] => r 1568 22 rvs complex [cytoplasm] | several | - | - | -
r_1569_22_fwd_complex_formation | KLMA_30607_folding [cell envelope] => r 1569 22 fwd complex [cytoplasm] | several | - | - | -
r_1569_22_rvs_complex_formation | KLMA_30607_folding [cell envelope] => r 1569 22 rvs complex [cytoplasm] | several | - | - | -
r_1585_22_fwd_complex_formation | KLMA_30607_folding [cell envelope] => r 1585 22 fwd complex [cytoplasm] | several | - | - | -
r_1585_22_rvs_complex_formation | KLMA_30607_folding [cell envelope] => r 1585 22 rvs complex [cytoplasm] | several | - | - | -
KLMA_30617 Signal peptidase | H2O [cytoplasm] + KLMA 30617 translocate 3 [cytoplasm] => KLMA_30617 [endoplasmic reticulum] + KLMA_30617_sp [endoplasmic reticulum] | several | - | - | -
KLMA_30617_ERNG_NG_OSTC_complex ER N-glycosylation | 2 Glucose(3)Mannose(9)GlucoseNAc(2)-PP-dolichol [endoplasmic reticulum] + KLMA_30617 [endoplasmic reticulum] => 2 dolichyl phosphate[endoplasmic reticulum] + KLMA_30617_G3M9 [endoplasmic reticulum] | several | - | - | -
KLMA_30617_export sp to cytosol | KLMA_30617_sp [endoplasmic reticulum] => KLMA 30617 sp [cytoplasm] | several | - | - | -
KLMA_30617_M9_Survaliancecplx formation of misfoled protein_Yos9p_Hrd1p_Hrd3p | 8 Ubiquitin for Transfer [cytoplasm] + KLMA_30617_M9_misf_G5 [endoplasmic reticulum] => 8 Ubiquitin [cytoplasm] + KLMA 30617 M9 misf G6 [cytoplasm] | several | - | - | -
KLMA 30617 M9 ERAD sec Dsk2p Rad23p Png1p Uba1p complex | KLMA 30617 M9 misf G6 [cytoplasm] => 4 N-acetyl-alpha-D-glucosamine 1-phosphate [cytoplasm] + 14 D-mannose [endoplasmic reticulum] + KLMA 30617 misfolding [cytoplasm] | several | - | - | -
KLMA 30617 M8 GNG G4 mature LDSV Arf1p Sec3p Sec5p Sec6p Sec8p Sec10p Sec15p Exo70p Exo84p Sec4p Chc1p Clc1p | H2O [cytoplasm] + GTP [cytoplasm] + KLMA 30617 M8 GNG G4 mature[Golgi] [Golgi] => H+ [cytoplasm] + phosphate [cytoplasm] + GDP [cytoplasm] + KLMA_30617_folding [cell envelope] | several | - | - | -
r_1631_6_fwd_complex_formation | KLMA_30617_folding [cell envelope] => r 1631 6 fwd complex [cytoplasm] | several | - | - | -
r_1631_6_rvs_complex_formation | KLMA_30617_folding [cell envelope] => r 1631 6 rvs complex [cytoplasm] | several | - | - | -
Importing KLMA_30631 into m | KLMA 30631 peptide [cytoplasm] => KLMA 30631 peptide [mitochondrion] | several | - | - | -
export KLMA_30631 subunit from m | KLMA 30631 subunit [mitochondrion] => KLMA 30631 subunit [cytoplasm] | several | - | - | -
Importing KLMA_30640 into p | KLMA 30640 peptide [cytoplasm] => KLMA 30640 peptide [peroxisome] | several | - | - | -
export KLMA_30640 subunit from p | KLMA 30640 subunit [peroxisome] => KLMA 30640 subunit [cytoplasm] | several | - | - | -
Importing KLMA_30654 into m | KLMA 30654 peptide [cytoplasm] => KLMA 30654 peptide [mitochondrion] | several | - | - | -
export KLMA_30654 subunit from m | KLMA 30654 subunit [mitochondrion] => KLMA 30654 subunit [cytoplasm] | several | - | - | -
Importing KLMA_30672 into v | KLMA 30672 peptide [cytoplasm] => KLMA 30672 peptide [vacuole] | several | - | - | -
export KLMA_30672 subunit from v | KLMA 30672 subunit [vacuole] => KLMA 30672 subunit [cytoplasm] | several | - | - | -
Importing KLMA_30679 into m | KLMA 30679 peptide [cytoplasm] => KLMA 30679 peptide [mitochondrion] | several | - | - | -
export KLMA_30679 subunit from m | KLMA 30679 subunit [mitochondrion] => KLMA 30679 subunit [cytoplasm] | several | - | - | -
Importing KLMA_30695 into m | KLMA 30695 peptide [cytoplasm] => KLMA 30695 peptide [mitochondrion] | several | - | - | -
export KLMA_30695 subunit from m | KLMA 30695 subunit [mitochondrion] => KLMA 30695 subunit [cytoplasm] | several | - | - | -
Importing KLMA_30722 into m | KLMA 30722 peptide [cytoplasm] => KLMA 30722 peptide [mitochondrion] | several | - | - | -
export KLMA_30722 subunit from m | KLMA 30722 subunit [mitochondrion] => KLMA 30722 subunit [cytoplasm] | several | - | - | -
KLMA_30728_Post_translation_PSTA_sec_BIP_NEFS_complex | 14 ATP [cytoplasm] + 14 H2O [cytoplasm] + KLMA 30728 translocate 3 [cytoplasm] => 14 H+ [cytoplasm] + 14 ADP [cytoplasm] + 14 phosphate [cytoplasm] + KLMA_30728 [endoplasmic reticulum] | several | - | - | -
KLMA_30728_Survaliancecplx formation of misfoled protein_Yos9p_Hrd1p_Hrd3p | 8 Ubiquitin for Transfer [cytoplasm] + KLMA_30728_misf_G5 [endoplasmic reticulum] => 8 Ubiquitin [cytoplasm] + KLMA 30728 misf G6 [cytoplasm] | several | - | - | -
KLMA 30728 mature LDSV Arf1p Sec3p Sec5p Sec6p Sec8p Sec10p Sec15p Exo70p Exo84p Sec4p Chc1p Clc1p | H2O [cytoplasm] + GTP [cytoplasm] + KLMA 30728 mature[Golgi] [Golgi] => H+ [cytoplasm] + phosphate [cytoplasm] + GDP [cytoplasm] + KLMA_30728_folding [cell envelope] | several | - | - | -
r_1321_16_fwd_complex_formation | KLMA_30728_folding [cell envelope] => r 1321 16 fwd complex [cytoplasm] | several | - | - | -
r_1321_16_rvs_complex_formation | KLMA_30728_folding [cell envelope] => r 1321 16 rvs complex [cytoplasm] | several | - | - | -
r_1323_16_fwd_complex_formation | KLMA_30728_folding [cell envelope] => r 1323 16 fwd complex [cytoplasm] | several | - | - | -
r_1323_16_rvs_complex_formation | KLMA_30728_folding [cell envelope] => r 1323 16 rvs complex [cytoplasm] | several | - | - | -
r_1324_16_fwd_complex_formation | KLMA_30728_folding [cell envelope] => r 1324 16 fwd complex [cytoplasm] | several | - | - | -
r_1324_16_rvs_complex_formation | KLMA_30728_folding [cell envelope] => r 1324 16 rvs complex [cytoplasm] | several | - | - | -
r_1331_16_fwd_complex_formation | KLMA_30728_folding [cell envelope] => r 1331 16 fwd complex [cytoplasm] | several | - | - | -
r_1331_16_rvs_complex_formation | KLMA_30728_folding [cell envelope] => r 1331 16 rvs complex [cytoplasm] | several | - | - | -
r_1334_16_fwd_complex_formation | KLMA_30728_folding [cell envelope] => r 1334 16 fwd complex [cytoplasm] | several | - | - | -
r_1334_16_rvs_complex_formation | KLMA_30728_folding [cell envelope] => r 1334 16 rvs complex [cytoplasm] | several | - | - | -
r_1335_16_fwd_complex_formation | KLMA_30728_folding [cell envelope] => r 1335 16 fwd complex [cytoplasm] | several | - | - | -
r_1335_16_rvs_complex_formation | KLMA_30728_folding [cell envelope] => r 1335 16 rvs complex [cytoplasm] | several | - | - | -
r_1336_16_fwd_complex_formation | KLMA_30728_folding [cell envelope] => r 1336 16 fwd complex [cytoplasm] | several | - | - | -
r_1336_16_rvs_complex_formation | KLMA_30728_folding [cell envelope] => r 1336 16 rvs complex [cytoplasm] | several | - | - | -
r_1337_16_fwd_complex_formation | KLMA_30728_folding [cell envelope] => r 1337 16 fwd complex [cytoplasm] | several | - | - | -
r_1337_16_rvs_complex_formation | KLMA_30728_folding [cell envelope] => r 1337 16 rvs complex [cytoplasm] | several | - | - | -
r_1338_16_fwd_complex_formation | KLMA_30728_folding [cell envelope] => r 1338 16 fwd complex [cytoplasm] | several | - | - | -
r_1338_16_rvs_complex_formation | KLMA_30728_folding [cell envelope] => r 1338 16 rvs complex [cytoplasm] | several | - | - | -
r_1339_16_fwd_complex_formation | KLMA_30728_folding [cell envelope] => r 1339 16 fwd complex [cytoplasm] | several | - | - | -
r_1339_16_rvs_complex_formation | KLMA_30728_folding [cell envelope] => r 1339 16 rvs complex [cytoplasm] | several | - | - | -
r_1343_16_fwd_complex_formation | KLMA_30728_folding [cell envelope] => r 1343 16 fwd complex [cytoplasm] | several | - | - | -
r_1343_16_rvs_complex_formation | KLMA_30728_folding [cell envelope] => r 1343 16 rvs complex [cytoplasm] | several | - | - | -
r_1344_16_fwd_complex_formation | KLMA_30728_folding [cell envelope] => r 1344 16 fwd complex [cytoplasm] | several | - | - | -
r_1344_16_rvs_complex_formation | KLMA_30728_folding [cell envelope] => r 1344 16 rvs complex [cytoplasm] | several | - | - | -
r_1350_16_fwd_complex_formation | KLMA_30728_folding [cell envelope] => r 1350 16 fwd complex [cytoplasm] | several | - | - | -
r_1350_16_rvs_complex_formation | KLMA_30728_folding [cell envelope] => r 1350 16 rvs complex [cytoplasm] | several | - | - | -
r_1355_16_fwd_complex_formation | KLMA_30728_folding [cell envelope] => r 1355 16 fwd complex [cytoplasm] | several | - | - | -
r_1355_16_rvs_complex_formation | KLMA_30728_folding [cell envelope] => r 1355 16 rvs complex [cytoplasm] | several | - | - | -
r_1380_14_fwd_complex_formation | KLMA_30728_folding [cell envelope] => r 1380 14 fwd complex [cytoplasm] | several | - | - | -
r_1380_14_rvs_complex_formation | KLMA_30728_folding [cell envelope] => r 1380 14 rvs complex [cytoplasm] | several | - | - | -
r_1381_14_fwd_complex_formation | KLMA_30728_folding [cell envelope] => r 1381 14 fwd complex [cytoplasm] | several | - | - | -
r_1381_14_rvs_complex_formation | KLMA_30728_folding [cell envelope] => r 1381 14 rvs complex [cytoplasm] | several | - | - | -
r_1382_17_fwd_complex_formation | KLMA_30728_folding [cell envelope] => r 1382 17 fwd complex [cytoplasm] | several | - | - | -
r_1382_17_rvs_complex_formation | KLMA_30728_folding [cell envelope] => r 1382 17 rvs complex [cytoplasm] | several | - | - | -
r_1390_16_fwd_complex_formation | KLMA_30728_folding [cell envelope] => r 1390 16 fwd complex [cytoplasm] | several | - | - | -
r_1390_16_rvs_complex_formation | KLMA_30728_folding [cell envelope] => r 1390 16 rvs complex [cytoplasm] | several | - | - | -
r_1398_16_fwd_complex_formation | KLMA_30728_folding [cell envelope] => r 1398 16 fwd complex [cytoplasm] | several | - | - | -
r_1398_16_rvs_complex_formation | KLMA_30728_folding [cell envelope] => r 1398 16 rvs complex [cytoplasm] | several | - | - | -
r_1562_16_fwd_complex_formation | KLMA_30728_folding [cell envelope] => r 1562 16 fwd complex [cytoplasm] | several | - | - | -
r_1562_16_rvs_complex_formation | KLMA_30728_folding [cell envelope] => r 1562 16 rvs complex [cytoplasm] | several | - | - | -
r_1568_16_fwd_complex_formation | KLMA_30728_folding [cell envelope] => r 1568 16 fwd complex [cytoplasm] | several | - | - | -
r_1568_16_rvs_complex_formation | KLMA_30728_folding [cell envelope] => r 1568 16 rvs complex [cytoplasm] | several | - | - | -
r_1569_16_fwd_complex_formation | KLMA_30728_folding [cell envelope] => r 1569 16 fwd complex [cytoplasm] | several | - | - | -
r_1569_16_rvs_complex_formation | KLMA_30728_folding [cell envelope] => r 1569 16 rvs complex [cytoplasm] | several | - | - | -
r_1585_16_fwd_complex_formation | KLMA_30728_folding [cell envelope] => r 1585 16 fwd complex [cytoplasm] | several | - | - | -
r_1585_16_rvs_complex_formation | KLMA_30728_folding [cell envelope] => r 1585 16 rvs complex [cytoplasm] | several | - | - | -
r_1586_16_fwd_complex_formation | KLMA_30728_folding [cell envelope] => r 1586 16 fwd complex [cytoplasm] | several | - | - | -
r_1586_16_rvs_complex_formation | KLMA_30728_folding [cell envelope] => r 1586 16 rvs complex [cytoplasm] | several | - | - | -
r_1588_16_fwd_complex_formation | KLMA_30728_folding [cell envelope] => r 1588 16 fwd complex [cytoplasm] | several | - | - | -
r_1588_16_rvs_complex_formation | KLMA_30728_folding [cell envelope] => r 1588 16 rvs complex [cytoplasm] | several | - | - | -
KLMA_40003 Signal peptidase | H2O [cytoplasm] + KLMA 40003 translocate 3 [cytoplasm] => KLMA_40003 [endoplasmic reticulum] + KLMA_40003_sp [endoplasmic reticulum] | several | - | - | -
KLMA_40003_export sp to cytosol | KLMA_40003_sp [endoplasmic reticulum] => KLMA 40003 sp [cytoplasm] | several | - | - | -
KLMA_40003_GPI_G6_OG_M1_M9_Survaliancecplx formation of misfoled protein_Yos9p_Hrd1p_Hrd3p | 8 Ubiquitin for Transfer [cytoplasm] + KLMA_40003_GPI_G6_OG_M1_M9_misf_G5 [endoplasmic reticulum] => 8 Ubiquitin [cytoplasm] + KLMA 40003 GPI G6 OG M1 M9 misf G6 [cytoplasm] | several | - | - | -
KLMA 40003 GPI G6 OG M1 M9 ERAD sec Dsk2p Rad23p Png1p Uba1p complex | KLMA 40003 GPI G6 OG M1 M9 misf G6 [cytoplasm] => 22 N-acetyl-alpha-D-glucosamine 1-phosphate [cytoplasm] + 79 D-mannose [endoplasmic reticulum] + KLMA 40003 misfolding [cytoplasm] | several | - | - | -
KLMA 40003 GPI G6 OG M1 M8 GNG G4 GOG G2 mature HDSVI Arf1p Pep12p Swa2p Chc1p Clc1p Apl4p Apl2p Apm1p Aps1p | H2O [cytoplasm] + GTP [cytoplasm] + KLMA 40003 GPI G6 OG M1 M8 GNG G4 GOG G2 mature[Golgi] [Golgi] => H+ [cytoplasm] + phosphate [cytoplasm] + GDP [cytoplasm] + KLMA_40003_GPI_G6_OG_M1_M8_GNG_G4_GOG_G2_mature [cell envelope] | several | - | - | -
KLMA 40003 GPI G6 OG M1 M8 GNG G4 GOG G2 mature HDSVII Vps1p Chc1p Clc1p | H2O [cytoplasm] + GTP [cytoplasm] + KLMA_40003_GPI_G6_OG_M1_M8_GNG_G4_GOG_G2_mature [cell envelope] => H+ [cytoplasm] + phosphate [cytoplasm] + GDP [cytoplasm] + KLMA 40003 folding [extracellular] | several | - | - | -
r_0936_1_complex_formation | KLMA 40003 folding [extracellular] => r 0936 1 complex [cytoplasm] | several | - | - | -
r_1180_1_complex_formation | KLMA 40003 folding [extracellular] => r 1180 1 complex [cytoplasm] | several | - | - | -
KLMA_40006_Post_translation_PSTA_sec_BIP_NEFS_complex | 13 ATP [cytoplasm] + 13 H2O [cytoplasm] + KLMA 40006 translocate 3 [cytoplasm] => 13 H+ [cytoplasm] + 13 ADP [cytoplasm] + 13 phosphate [cytoplasm] + KLMA_40006 [endoplasmic reticulum] | several | - | - | -
KLMA_40006_Survaliancecplx formation of misfoled protein_Yos9p_Hrd1p_Hrd3p | 8 Ubiquitin for Transfer [cytoplasm] + KLMA_40006_misf_G5 [endoplasmic reticulum] => 8 Ubiquitin [cytoplasm] + KLMA 40006 misf G6 [cytoplasm] | several | - | - | -
KLMA 40006 mature LDSV Arf1p Sec3p Sec5p Sec6p Sec8p Sec10p Sec15p Exo70p Exo84p Sec4p Chc1p Clc1p | H2O [cytoplasm] + GTP [cytoplasm] + KLMA 40006 mature[Golgi] [Golgi] => H+ [cytoplasm] + phosphate [cytoplasm] + GDP [cytoplasm] + KLMA_40006_folding [cell envelope] | several | - | - | -
r_1310_6_fwd_complex_formation | KLMA_40006_folding [cell envelope] => r 1310 6 fwd complex [cytoplasm] | several | - | - | -
r_1310_6_rvs_complex_formation | KLMA_40006_folding [cell envelope] => r 1310 6 rvs complex [cytoplasm] | several | - | - | -
r_1360_6_fwd_complex_formation | KLMA_40006_folding [cell envelope] => r 1360 6 fwd complex [cytoplasm] | several | - | - | -
r_1360_6_rvs_complex_formation | KLMA_40006_folding [cell envelope] => r 1360 6 rvs complex [cytoplasm] | several | - | - | -
r_1478_14_fwd_complex_formation | KLMA_40006_folding [cell envelope] => r 1478 14 fwd complex [cytoplasm] | several | - | - | -
r_1478_14_rvs_complex_formation | KLMA_40006_folding [cell envelope] => r 1478 14 rvs complex [cytoplasm] | several | - | - | -
KLMA_40009 Signal peptidase | H2O [cytoplasm] + KLMA 40009 translocate 3 [cytoplasm] => KLMA_40009 [endoplasmic reticulum] + KLMA_40009_sp [endoplasmic reticulum] | several | - | - | -
KLMA_40009_ERNG_NG_OSTC_complex ER N-glycosylation | 2 Glucose(3)Mannose(9)GlucoseNAc(2)-PP-dolichol [endoplasmic reticulum] + KLMA_40009 [endoplasmic reticulum] => 2 dolichyl phosphate[endoplasmic reticulum] + KLMA_40009_G3M9 [endoplasmic reticulum] | several | - | - | -
KLMA_40009_export sp to cytosol | KLMA_40009_sp [endoplasmic reticulum] => KLMA 40009 sp [cytoplasm] | several | - | - | -
KLMA_40009_M9_Survaliancecplx formation of misfoled protein_Yos9p_Hrd1p_Hrd3p | 8 Ubiquitin for Transfer [cytoplasm] + KLMA_40009_M9_misf_G5 [endoplasmic reticulum] => 8 Ubiquitin [cytoplasm] + KLMA 40009 M9 misf G6 [cytoplasm] | several | - | - | -
KLMA 40009 M9 ERAD sec Dsk2p Rad23p Png1p Uba1p complex | KLMA 40009 M9 misf G6 [cytoplasm] => 4 N-acetyl-alpha-D-glucosamine 1-phosphate [cytoplasm] + 14 D-mannose [endoplasmic reticulum] + KLMA 40009 misfolding [cytoplasm] | several | - | - | -
KLMA 40009 M8 GNG G4 mature LDSV Arf1p Sec3p Sec5p Sec6p Sec8p Sec10p Sec15p Exo70p Exo84p Sec4p Chc1p Clc1p | H2O [cytoplasm] + GTP [cytoplasm] + KLMA 40009 M8 GNG G4 mature[Golgi] [Golgi] => H+ [cytoplasm] + phosphate [cytoplasm] + GDP [cytoplasm] + KLMA_40009_folding [cell envelope] | several | - | - | -
r_1314_2_fwd_complex_formation | KLMA_40009_folding [cell envelope] => r 1314 2 fwd complex [cytoplasm] | several | - | - | -
r_1314_2_rvs_complex_formation | KLMA_40009_folding [cell envelope] => r 1314 2 rvs complex [cytoplasm] | several | - | - | -
KLMA_40019 Signal peptidase | H2O [cytoplasm] + KLMA 40019 translocate 3 [cytoplasm] => KLMA_40019 [endoplasmic reticulum] + KLMA_40019_sp [endoplasmic reticulum] | several | - | - | -
KLMA_40019_ERNG_NG_OSTC_complex ER N-glycosylation | 6 Glucose(3)Mannose(9)GlucoseNAc(2)-PP-dolichol [endoplasmic reticulum] + KLMA_40019 [endoplasmic reticulum] => 6 dolichyl phosphate[endoplasmic reticulum] + KLMA_40019_G3M9 [endoplasmic reticulum] | several | - | - | -
KLMA_40019_export sp to cytosol | KLMA_40019_sp [endoplasmic reticulum] => KLMA 40019 sp [cytoplasm] | several | - | - | -
KLMA_40019_M9_Survaliancecplx formation of misfoled protein_Yos9p_Hrd1p_Hrd3p | 8 Ubiquitin for Transfer [cytoplasm] + KLMA_40019_M9_misf_G5 [endoplasmic reticulum] => 8 Ubiquitin [cytoplasm] + KLMA 40019 M9 misf G6 [cytoplasm] | several | - | - | -
KLMA 40019 M9 ERAD sec Dsk2p Rad23p Png1p Uba1p complex | KLMA 40019 M9 misf G6 [cytoplasm] => 12 N-acetyl-alpha-D-glucosamine 1-phosphate [cytoplasm] + 42 D-mannose [endoplasmic reticulum] + KLMA 40019 misfolding [cytoplasm] | several | - | - | -
KLMA 40019 M8 GNG G4 mature LDSV Arf1p Sec3p Sec5p Sec6p Sec8p Sec10p Sec15p Exo70p Exo84p Sec4p Chc1p Clc1p | H2O [cytoplasm] + GTP [cytoplasm] + KLMA 40019 M8 GNG G4 mature[Golgi] [Golgi] => H+ [cytoplasm] + phosphate [cytoplasm] + GDP [cytoplasm] + KLMA_40019_folding [cell envelope] | several | - | - | -
r_1310_13_fwd_complex_formation | KLMA_40019_folding [cell envelope] => r 1310 13 fwd complex [cytoplasm] | several | - | - | -

Subsystem: Transport